1091045.3 (emmamglass/PATHGENN), a genome-scale metabolic model of Cutibacterium acnes subsp. defendens ATCC 11828: subsystems with one or two reactions
The model file names no subsystems; reactions are grouped by the subsystem or pathway that their identifiers have in BiGG, VMH, KEGG or MetaCyc, so a group may be only a fragment of its pathway.
Identifiers like pad:TIIST44_01320 are KEGG genes, often of other species, which seem to stand in for this genome's matching genes.

lactose degradation II
- 3-Ketolactose + H2O <=> 3-Keto-beta-D-galactose + beta-D-Glucose in the cytosol. 3-Ketolactose Hydrolase (EC 3.2.1.23), encoded by pad:TIIST44_01320 or ttm:Tthe_1930.

Sphingolipid metabolism
- LacCer + H2O <=> alpha-D-Galactose + Glucocerebroside in the cytosol. R06099 (EC 3.2.1.23), encoded by pad:TIIST44_01320 or ttm:Tthe_1930.
- Cerebroside + 5-acetamido-3,5-dideoxy-D-glycero-beta-D-galacto-non-2-ulopyranosonate <=> GM4 + H2O in the cytosol. Acylneuraminyl hydrolase (EC 3.2.1.18), encoded by pad:TIIST44_11035 or pad:TIIST44_11040 or pad:TIIST44_00800.

Butanoate metabolism
- 4-Oxobutanoate + NADPH + H+ <=> NADP + 4-Hydroxybutanoate in the cytosol. 4-hydroxybutanoate:NADP+ oxidoreductase (EC 1.1.1.-, 1.1.1.co, 1.2.1.16), encoded by pacd:EGX94_12460 or arth:C3B78_04785.
- 4-Hydroxybutanoate + Acetyl-CoA <=> Acetate + 4-Hydroxybutyryl-CoA in the cytosol. RXN-8889 (EC 2.8.3.-), encoded by mtp:Mthe_0086.

Glycosphingolipid biosynthesis - ganglio series
- GM2 + H2O <=> N-Acetyl-beta-D-galactosamine + GM3 in the cytosol. N-Acetyl-D-galactosaminyl-(N-acetylneuraminyl)-D-galactosyl-D- glucosylceramide N-acetylhexosaminohydrolase (EC 3.2.1.52), encoded by air:NCTC12972_01684 or psei:GCE65_03260 or pac:PPA1820 or pad:TIIST44_04955 or stv:V470_10735 or pad:TIIST44_01915 or gdj:Gdia_1396.

Styrene degradation
- Acrylamide + H2O => Acrylate + NH3 in the cytosol. Acrylamidase (EC 3.5.1.4), encoded by pad:TIIST44_03045 or vei:Veis_0353 or lagg:B0E33_10030 or bsed:DN745_04490.

Aminoacyl-tRNA biosynthesis
- Glu-tRNA(Gln) + H2O + ATP + L-Glutamine <=> Gln-tRNA(Gln) + ADP + Phosphate + L-Glutamate + H+ in the cytosol. Glu-Trna(Gln):L-Glutamine Amido-Ligase(Adp-Forming) (EC 6.3.5.7), encoded by era:ERE_19120 or pad:TIIST44_09030 or pad:TIIST44_09025 or pad:TIIST44_09020.
- Asn-tRNA(Asn) + ADP + Phosphate + L-Glutamate + 2 H+ <=> Asp-tRNA(Asn) + H2O + ATP + L-Glutamine in the cytosol. Asp-tRNA(Asn):L-glutamine amido-ligase (ADP-forming) (EC 6.3.5.6), encoded by era:ERE_19120 or pad:TIIST44_09030 or pad:TIIST44_09025 or pad:TIIST44_09020.

molybdenum cofactor biosynthesis
- Molybdopterin + ATP <=> 5'-O-{[({[(5aR,8R,9aR)-2-amino-4-oxo-6-sulfanyl-7-sulfido-3,5,5a,8,9a,10-hexahydro-4H-pyrano[3,2-g]pteridin-8-yl]methoxy}phosphinato)oxy]phosphinato}adenosine + PPi in the cytosol. ATP:molybdopterin adenylyltransferase (EC 2.7.7.75), encoded by acm:AciX9_3605.
- Molybdate + 5'-O-{[({[(5aR,8R,9aR)-2-amino-4-oxo-6-sulfanyl-7-sulfido-3,5,5a,8,9a,10-hexahydro-4H-pyrano[3,2-g]pteridin-8-yl]methoxy}phosphinato)oxy]phosphinato}adenosine + H+ <=> Mo-molybdopterin + H2O + AMP in the cytosol. Adenylyl-Molybdopterin:Molybdate Molybdate Transferase (Amp-Forming) (EC 2.10.1.1), encoded by pad:TIIST44_07265 or cacn:RN83_02980 or lxl:KDY119_02433 or req:REQ_32790 or aai:AARI_04680 or iva:Isova_2221 or tes:BW730_11485.

glycerol degradation V
- Glycerone + Phosphoenolpyruvate => Pyruvate + Glycerone-phosphate in the cytosol. Phosphoenolpyruvate:glycerone phosphotransferase (EC 2.7.1.121), encoded by plap:EAO79_14435 or aua:M673_19535 or parr:EOJ32_14045 or pak:HMPREF0675_5009 or pak:HMPREF0675_5008 or agg:C1N71_06580 or six:BSY16_5148 or pad:TIIST44_02530 or mmed:Mame_02107 or cut:CUTER_04700.

pyruvate fermentation to acetate and lactate I
- NAD + CoA + Pyruvate <=> NADH + CO2 + Acetyl-CoA in the cytosol. Pyruvate Dehydrogenase (EC 1.2.1.-, 1.2.1.M10, 1.2.4.1), encoded by cacn:RN83_05305 or pac:PPA1227 or pad:TIIST44_03160 or cacn:RN83_10670 or dru:Desru_3401 or lbl:LBL_1389 or pad:TIIST44_03155.

Carotenoid biosynthesis
- FADH2 + (4E,6E,8E,10E,12E,14E,16E,18E,20E)-2,6,10,15,19,23-hexamethyltetracosa-2,4,6,8,10,12,14,16,18,20,22-undecaene => 4,4'-Diaponeurosporene + FAD in the cytosol. 4,4'-Diapophytoene:Fad Oxidoreductase (EC 1.3.8.2), encoded by mgg:MPLG2_2121.
- Dehydrosqualene => 4,4'-Diaponeurosporene + 6 H+ in the cytosol. 4,4'-Diapophytoene:Fad Oxidoreductase (EC 1.3.8.2), encoded by mgg:MPLG2_2121.

superpathway of seleno-compound metabolism
- O-Acetyl-L-serine + Selenide <=> Selenocysteine + Acetate in the cytosol. O3-Acetyl-L-serine acetate-lyase (adding hydrogen sulfide) (EC 2.5.1.47), encoded by pfla:Pflav_073950 or pad:TIIST44_09825.

Penicillin and cephalosporin biosynthesis
- Cephalosporin C + H2O <=> Deacetylcephalosporin C + Acetate + H+ in the cytosol. Cephalosporin-C acetylhdrolase (EC 3.1.1.41), encoded by pad:TIIST44_05965 or pak:HMPREF0675_3301.
- Penam + H2O <=> 6-Aminopenicillanate + Carboxylic acid in the cytosol. Penicillin amidohydrolase (EC 3.5.1.11), encoded by psuu:Psuf_084930.

Lipoic acid metabolism
- Apoprotein + Octanoyl-ACP <=> Protein N6-(octanoyl)lysine + H+ + ACP in the cytosol. octanoyl-[acp]:protein N6-octanoyltransferase (EC 2.3.1.181), encoded by cacn:RN83_04015.

Polycyclic aromatic hydrocarbon degradation
- Phthalate-4,5-cis-dihydrodiol + NAD => 4,5-Dihydroxyphthalate + NADH + H+ in the cytosol. Cis-4,5-Dihydroxycyclohexa-1(6),2-Diene-1,2-Dicarboxylate:Nad+ Oxidoreductase (EC 1.3.1.64), encoded by cnc:CNE_2c21270.

Biosynthesis of ansamycins
- Aminofructose 6-phosphate + ribose-5-phosphate <=> Iminoerythrose 4-phosphate + Sedoheptulose7-phosphate in the cytosol. 1-deoxy-1-imino-D-erythrose 4-phosphate synthase (EC 2.2.1.1), encoded by pad:TIIST44_04405 or apv:Apar_0129.

Carbon fixation in photosynthetic organisms
- D-fructose-6-phosphate + Glyceraldehyde3-phosphate <=> D-Xylulose5-phosphate + D-Erythrose4-phosphate in the cytosol. Transketolase, Putative (EC 2.2.1.1), encoded by pad:TIIST44_04405 or apv:Apar_0129.
- Glycerone-phosphate + D-Erythrose4-phosphate <=> Sedoheptulose 1,7-bisphosphate in the cytosol. Sedoheptulose 1,7-Bisphosphate D-Glyceraldehyde-3-Phosphate-Lyase (EC 4.1.2.-, 4.1.2.13), encoded by pad:TIIST44_02895 or pad:TIIST44_02835.

Taurine and hypotaurine metabolism
- Phosphate + Acetyl-CoA <=> Acetylphosphate + CoA in the cytosol. Acetyl-Coa:Phosphate Acetyltransferase (EC 2.3.1.8), encoded by alb:AEB_P3089.

unsaturated, even numbered fatty acid beta-oxidation
- 3-Hydroxybutanoyl-CoA <=> H2O + Crotonyl-CoA in the cytosol. Atech2 (EC 4.2.1.119, 4.2.1.17, 4.2.1.55), encoded by dex:HWD60_13890 or pad:TIIST44_02280.

superpathway of cytosolic glycolysis (plants), pyruvate dehydrogenase and TCA cycle
- NAD + CoA + 2-Oxoglutarate <=> NADH + CO2 + Succinyl-CoA in the cytosol. 2-Oxoglutarate dehydrogenase complex (EC 1.2.1.M9, 1.2.4.2, 1.8.1.4), encoded by pac:PPA1227 or pad:TIIST44_10990 or dru:Desru_3401 or lbl:LBL_1389 or pac:PPA1261.

Flavone and flavonol biosynthesis
- Luteolin 7-O-[beta-D-glucuronosyl-(1->2)-beta-D-glucuronide]-4'-O-beta-D- glucuronide + H2O <=> Luteolin 7-O-beta-D-diglucuronide + beta-D-Glucuronic acid in the cytosol. beta-D-glucuronoside glucuronosohydrolase (EC 3.2.1.31), encoded by pad:TIIST44_04510.

Benzoate degradation
- 3-oxoadipate-enol-lactone + H2O <=> 3-Oxoadipate + H+ in the cytosol. 4-Carboxymethylbut-3-en-4-olide enol-lactonohydrolase (EC 3.1.1.24), encoded by strt:A8713_02735 or srn:A4G23_05520 or palk:PSAKL28_38830.
- 4-Carboxymuconolactone => 3-Carboxy-cis,cis-muconate + H+ in the cytosol. 2-Carboxy-2,5-dihydro-5-oxofuran-2-acetate lyase (decyclizing) (EC 5.5.1.2), encoded by pra:PALO_02685.

N-Glycan biosynthesis
- H+ + GDP-mannose + Dolichyl phosphate <=> Dolichyl phosphate D-mannose + GDP in the cytosol. GDPmannose:dolichyl-phosphate O-beta-D-mannosyltransferase (EC 2.4.1.83), encoded by pad:TIIST44_08510 or sat:SYN_02391.

Cyanoamino acid metabolism
- H2O + (R)-Prunasin <=> Mandelonitrile + ALPHA-D-GLUCOSE in the cytosol. (R)-Prunasin beta-D-glucohydrolase (EC 3.2.1.118), encoded by noa:BKM31_32915 or pad:TIIST44_09675 or now:GBF35_11770 or lxy:O159_27230 or pra:PALO_06090.
- (R)-Prunasin + ALPHA-D-GLUCOSE <=> (R)-Amygdalin + H2O in the cytosol. amygdalin beta-glucosidase (EC 3.2.1.117), encoded by noa:BKM31_32915 or pad:TIIST44_09675 or now:GBF35_11770 or lxy:O159_27230 or pra:PALO_06090.

Phenylpropanoid biosynthesis
- beta-D-Glucosyl-2-coumarinate + H2O <=> 2-Coumarinate + beta-D-Glucose in the cytosol. Beta-D-Glucosyl-2-Coumarinate Glucohydrolase (EC 3.2.1.21), encoded by noa:BKM31_32915 or pad:TIIST44_09675 or now:GBF35_11770 or lxy:O159_27230 or pra:PALO_06090.
- 5-Hydroxyferuloyl-CoA + S-Adenosyl-L-methionine <=> Sinapoyl-CoA + S-Adenosyl-homocysteine + H+ in the cytosol. S-Adenosyl-L-Methionine:Caffeoyl-Coa 3-O-Methyltransferase (EC 2.1.1.104), encoded by hyg:AUC43_09705.

Carbon fixation pathways in prokaryotes
- (E)-3-carboxybut-2-enoyl-CoA + H2O <=> L-Citramalyl-CoA in the cytosol. (3S)-citramalyl-CoA hydro-lyase (mesaconyl-C4-CoA-forming) (EC 4.2.1.153), encoded by pad:TIIST44_03745.

Butirosin and neomycin biosynthesis
- FMNH2 + NAD <=> NADH + FMN + H+ in the cytosol. FMNH2:NAD+ oxidoreductase (EC 1.5.1.-, 1.5.1.29, 1.5.1.39), encoded by bmu:Bmul_5076.

beta-alanine biosynthesis II
- ATP + CoA + Propionate => PPi + AMP + H+ + Propionyl-CoA in the cytosol. Propionate--Coa Ligase (EC 6.2.1.1, 6.2.1.17), encoded by spse:SULPSESMR1_01007 or paw:PAZ_c09470 or ahw:NCTC11636_00887 or msv:Mesil_1587.

Phosphonate and phosphinate metabolism
- Demethylphosphinothricin + Acetyl-CoA <=> N-Adpt + CoA + H+ in the cytosol. acetyl-CoA:demethylphosphinothricin N-acetyltransferase (EC 2.3.1.-, 2.3.1.183), encoded by svc:STVA_27230.

Synthesis and degradation of ketone bodies
- (R)-3-Hydroxybutanoate + NAD <=> Acetoacetate + NADH + H+ in the cytosol. 3-Hydroxybutanoate:Nad+ Oxidoreductase, Glyoxysome (EC 1.1.1.30), encoded by smt:Smal_1682.

Naphthalene degradation
- (2-Naphthyl)methanol + NAD <=> 2-Naphthaldehyde + NADH + H+ in the cytosol. Alcohol:Nad+ Oxidoreductase (EC 1.1.1.1), encoded by cma:Cmaq_1719 or msg:MSMEI_6651 or reh:H16_B1699 or bul:BW21_1944 or wei:EQG49_11970.
- 1-Naphthalenemethanol + NAD <=> 1-Naphthaldehyde + NADH + H+ in the cytosol. 1-Hydroxymethylnaphthalene:Nad+ Oxidoreductase (EC 1.1.1.1), encoded by cma:Cmaq_1719 or msg:MSMEI_6651 or reh:H16_B1699 or bul:BW21_1944 or wei:EQG49_11970.

Retinol metabolism
- Retinol + NAD <=> Retinal + NADH + H+ in the cytosol. Retinol Dehydrogenase (EC 1.1.1.1, 1.1.1.105), encoded by cma:Cmaq_1719 or msg:MSMEI_6651 or reh:H16_B1699 or wei:EQG49_11970.

Caprolactam degradation
- 2-Oxepanone + H2O => 6-Hydroxyhexanoate + H+ in the cytosol. epsilon-Caprolactone lactonohydrolase (EC 3.1.1.-, 3.1.1.17), encoded by salu:DC74_221.

Geraniol degradation
- (2E)-5-Methylhexa-2,4-dienoyl-CoA + H2O <=> 3-Hydroxy-5-methylhex-4-enoyl-CoA in the cytosol. 3-hydroxy-5-methylhex-4-enoyl-CoA hydro-lyase (EC 4.2.1.-, 4.2.1.17), encoded by pad:TIIST44_02280.

ribose phosphorylation
- Ribose <=> beta-D-Ribofuranose in the cytosol. D-Ribose Pyranase (EC 5.-.-.-, 5.4.99.-, 5.4.99.62), encoded by pad:TIIST44_04700.

base-degraded thiamine salvage
- NH3 + Toxopyrimidine => (4-amino-2-methylpyrimidin-5-yl)methanaminium + H2O + H+ in the cytosol. 4-amino-5-aminomethyl-2-methylpyrimidine aminohydrolase (EC 3.5.99.2), encoded by pad:TIIST44_00530.

Biosynthesis of type II polyketide products
- Plicamycin => 4'-keto-mithramycin + 2 H+ in the cytosol. R09354, encoded by ag:CAK50787.

Xylene degradation
- Propanal + NAD + CoA <=> NADH + H+ + Propionyl-CoA in the cytosol. Propanal:Nad+ Oxidoreductase (Coa-Acylating) (EC 1.2.1.-, 1.2.1.87), encoded by pad:TIIST44_01525.

Chlorocyclohexane and chlorobenzene degradation
- H2O + Chloroacetic acid <=> Cl- + H+ + Glycolate in the cytosol. Chloroacetic acid halidohydrolase (EC 3.8.1.2, 3.8.1.3), encoded by ari:UM93_11285.

enterobacterial common antigen biosynthesis
- UDP-N-acetylglucosamine + Undecaprenylphosphate <=> Undecaprenyl diphospho N-acetyl-glucosamine + UMP in the cytosol. Udp-N-Acetyl-D-Glucosamine:Undecaprenyl-Phosphate N-Acetyl-D-Glucosamine Phosphotransferase (EC 2.7.8.33), encoded by pad:TIIST44_08370.

L-lysine biosynthesis I
- Pyruvate + L-Aspartate4-semialdehyde => Dihydrodipicolinate + 2 H2O + H+ in the cytosol. L-Aspartate-4-Semialdehyde Hydro-Lyase (Adding Pyruvate And Cyclizing) (EC 4.2.1.52), no gene assigned.

Toluene degradation
- p-Hydroxybenzaldehyde + H2O + NAD => 4-Hydroxybenzoate + NADH + 2 H+ in the cytosol. 4-hydroxybenzaldehyde:NAD+ oxidoreductase (EC 1.2.1.28, 1.2.1.64), no gene assigned.

superpathway of fatty acid biosynthesis initiation (E. coli)
- Malonyl-acyl-carrierprotein- => CO2 + Acetyl-ACP in the cytosol. MALONYL-ACPDECARBOX-RXN (EC 2.3.1.-, 2.3.1.41, 4.1.1.-), no gene assigned.

poly(ribitol phosphate) wall teichoic acid biosynthesis I (B. subtilis)
- Undecaprenyl diphospho N-acetyl-glucosamine + UDP-N-acetyl-D-mannosamine => N-Acetyl-beta-D-mannosaminyl-1,4-N-acetyl-D- glucosaminyldiphosphoundecaprenol + UDP in the cytosol. Udp-N-Acetyl-D-Mannosamine:N-Acetyl-Beta-D-Glucosaminyldiphosphoundecaprenol Beta-1,4-N-Acetylmannosaminyltransferase (EC 2.4.1.187), no gene assigned.

iron reduction and absorption
- 2 Fe2+ [extracellular] => 2 Fe2+ [cytosol]. RXN-9458.ce, no gene assigned.

C4 photosynthetic carbon assimilation cycle, NAD-ME type
- L-Alanine [extracellular] => L-Alanine [cytosol]. L-alanine transport via diffusion (extracellular to periplasm), no gene assigned.